Valine, leucine and isoleucine biosynthesis in Thalassolituus oleivorans MIL-1
Subsystem of KBase model GCF_000355675.1, a genome-scale metabolic model of Thalassolituus oleivorans MIL-1. It holds 8 reactions and 7 genes.
The model file names no subsystems; reactions are grouped by the subsystem or pathway that their identifiers have in BiGG, VMH, KEGG or MetaCyc, so a group may be only a fragment of its pathway.

1. acetyl-CoA:3-methyl-2-oxobutanoate C-acetyltransferase (thioester-hydrolysing, carboxymethyl-forming), EC 2.3.3.13, 4.1.3.12
   H2O + Acetyl-CoA + 3-Methyl-2-oxobutanoate -> CoA + H+ + 2-Isopropylmalate  (cytosol)
   Genes: TOL_RS01595 and leuA [TOL_RS12795]

2. 2-Isopropylmalate hydro-lyase, EC 4.2.1.33
   2-Isopropylmalate <-> H2O + 2-Isopropylmaleate  (cytosol)
   Genes: leuD [TOL_RS07365] or leuC [TOL_RS07360] or (leuC [TOL_RS07360] and leuD [TOL_RS07365])

3. 3-Isopropylmalate hydro-lyase, EC 4.2.1.33
   3-Isopropylmalate <-> H2O + 2-Isopropylmaleate  (cytosol)
   Genes: leuD [TOL_RS07365] or leuC [TOL_RS07360] or (leuC [TOL_RS07360] and leuD [TOL_RS07365])

4. (S)-2-Aceto-2-hydroxybutanoate:NADP+ oxidoreductase (isomerizing), EC 1.1.1.86, 5.4.99.3
   2-Aceto-2-hydroxybutanoate <-> (R)-3-Hydroxy-3-methyl-2-oxopentanoate  (cytosol)
   Genes: ilvC [TOL_RS15735]

5. (R)-2,3-Dihydroxy-3-methylpentanoate:NADP+ oxidoreductase (isomerizing), EC 1.1.1.86
   NADP + 2,3-Dihydroxy-3-methylvalerate <-> NADPH + H+ + (R)-3-Hydroxy-3-methyl-2-oxopentanoate  (cytosol)
   Genes: ilvC [TOL_RS15735]

6. 3-Isopropylmalate:NAD+ oxidoreductase, EC 1.1.1.85
   NAD + 3-Isopropylmalate <-> NADH + H+ + 2-isopropyl-3-oxosuccinate  (cytosol)
   Genes: leuB [TOL_RS07370]

7. (R)-2,3-Dihydroxy-3-methylpentanoate hydro-lyase, EC 4.2.1.9
   2,3-Dihydroxy-3-methylvalerate -> H2O + 3MOP  (cytosol)
   Genes: ilvD [TOL_RS01745]

8. (R)-2,3-Dihydroxy-3-methylbutanoate:NADP+ oxidoreductase (isomerizing), EC 1.1.1.86
   NADP + 2,3-Dihydroxy-isovalerate <-> NADPH + H+ + 2-Oxo-3-hydroxyisovalerate  (cytosol)
   Genes: ilvC [TOL_RS15735]

Genes: TOL_RS01595, leuA, ilvC, leuD, leuC, leuB, ilvD